Recon3D_copy (cdanielmachado/fluxbound): N-Glycan Degradation
Organism: Homo sapiens
12 reactions and 11 genes.
The model file names no subsystems; reactions are grouped by the subsystem or pathway that their identifiers have in BiGG, VMH, KEGG or MetaCyc, so a group may be only a fragment of its pathway.

1. Alpha-fucosidase, extracellular (FUCASEe)
   H2O + PA6 -> L-Fucose + De-Fuc form of PA6  (extracellular space)
   Genes: FUCA2
   MetaNetX MNXR99684

2. Glycosylasparaginase, lysosomal (GASNASE2ly)
   H2O + N-Acetyl-beta-D-glucosaminyl-1,2-alpha-D-mannosyl-1,3-(N-acetyl-beta-D-glucosaminyl-1,2-alpha-D-mannosyl-1,6)-(N-acetyl-beta-D-glucosaminyl-1,4)-beta-D-mannosyl-1,4-N-acetyl-beta-D-glucosaminyl-R -> Asn X Ser FSLASH Thr l + N2m2nmasn (w/o peptide linkage)  (lysosome)
   Genes: AGA
   MetaNetX MNXR100043

3. Endo-beta-N-acetylglucosaminidase, lysosomal (ENGASE2ly)
   H2O + N2m2nmasn (w/o peptide linkage) -> N-Acetyl-D-glucosamine + Reducing GlcNAc removed form of n2m2nmasn (w/o peptide)  (lysosome)
   MetaNetX MNXR97920

4. Beta-N-acetylhexosaminidase, lysosomal (AHEXASE2ly)
   3 H2O + Reducing GlcNAc removed form of n2m2nmasn (w/o peptide) -> 3 N-Acetyl-D-glucosamine + (alpha-D-mannosyl)2-beta-D-mannosyl-N-acetylglucosamine  (lysosome)
   Genes: HEXA or HEXB or (HEXA and HEXB)
   MetaNetX MNXR95627

5. Alpha-mannosidase, lysosomal (A_MANASEly)
   2 H2O + (alpha-D-mannosyl)2-beta-D-mannosyl-N-acetylglucosamine -> 2 D-Mannose + Beta-1,4-mannose-N-acetylglucosamine  (lysosome)
   Genes: MAN2B1
   MetaNetX MNXR96148

6. Beta-mannosidase, lysosomal (B_MANNASEly)
   H2O + Beta-1,4-mannose-N-acetylglucosamine -> N-Acetyl-D-glucosamine + D-Mannose  (lysosome)
   Genes: MANBA
   MetaNetX MNXR96372

7. Alpha-fucosidase, lysosomal (FUCASEly)
   H2O + PA6 -> L-Fucose + De-Fuc form of PA6  (lysosome)
   Genes: FUCA1
   MetaNetX MNXR99684

8. Glycosylasparaginase, lysosomal (GASNASEly)
   H2O + De-Fuc form of PA6 -> Asn X Ser FSLASH Thr l + De-Fuc form of PA6 (w/o peptide linkage)  (lysosome)
   Genes: AGA
   MetaNetX MNXR100045

9. Endo-beta-N-acetylglucosaminidase, lysosomal (ENGASEly)
   H2O + De-Fuc form of PA6 (w/o peptide linkage) -> N-Acetyl-D-glucosamine + De-Fuc, reducing GlcNAc removed form of PA6 (w/o peptide linkage)  (lysosome)
   MetaNetX MNXR97919

10. Sialidase, lysosomal (SIAASEly)
   2 H2O + De-Fuc, reducing GlcNAc removed form of PA6 (w/o peptide linkage) -> 2 N-Acetylneuraminate + De-Fuc, reducing GlcNAc removed, de-Sia form of PA6 (w/o peptide linkage)  (lysosome)
   Genes: CTSA and GLB1 and GALNS and NEU1
   MetaNetX MNXR104385

11. Beta-galactosidase, lysosomal (GALASE1ly)
   2 H2O + De-Fuc, reducing GlcNAc removed, de-Sia form of PA6 (w/o peptide linkage) -> 2 D-Galactose + De-Fuc, reducing GlcNAc removed, de-Sia, de-Gal form of PA6 (w/o peptide linkage)  (lysosome)
   Genes: (CTSA and GLB1 and GALNS and NEU1) or (CTSA and GLB1)
   MetaNetX MNXR99944

12. Beta-N-acetylhexosaminidase, lysosomal (AHEXASEly)
   2 H2O + De-Fuc, reducing GlcNAc removed, de-Sia, de-Gal form of PA6 (w/o peptide linkage) -> 2 N-Acetyl-D-glucosamine + (alpha-D-mannosyl)2-beta-D-mannosyl-N-acetylglucosamine  (lysosome)
   Genes: HEXA or HEXB or (HEXA and HEXB)
   MetaNetX MNXR95629